One carbon pool by folate - Corynebacterium ulcerans 05146
KEGG pathway cuz00670
Organism: Corynebacterium ulcerans 05146 (Prokaryotes > Bacteria > Actinomycetota > Corynebacterium)
Projected from a reference pathway through KEGG orthologs, so not all of it need apply to this organism.
Only part of this genome's gene assignments is listed here.
Class: Metabolism > Metabolism of cofactors and vitamins

C1-unit interconversion, prokaryotes (module M00140, complete in this genome)
1) Tetrahydrofolate <=> 5,10-Methylenetetrahydrofolate. 5,10-Methylenetetrahydrofolate + Glycine + H2O <=> Tetrahydrofolate + L-Serine (R00945, EC 2.1.2.1). Catalysed by glycine hydroxymethyltransferase: glyA (Cul05146_0834).
2) 5,10-Methylenetetrahydrofolate <=> 5,10-Methenyltetrahydrofolate. 5,10-Methylenetetrahydrofolate + NADP+ <=> 5,10-Methenyltetrahydrofolate + NADPH (R01220, EC 1.5.1.5). Catalysed by methylenetetrahydrofolate dehydrogenase (NADP+) / methenyltetrahydrofolate cyclohydrolase: folD (Cul05146_0531).
3) 5,10-Methenyltetrahydrofolate <=> 10-Formyltetrahydrofolate. 5,10-Methenyltetrahydrofolate + H2O <=> 10-Formyltetrahydrofolate + H+ (R01655, EC 3.5.4.9). Catalysed by methylenetetrahydrofolate dehydrogenase (NADP+) / methenyltetrahydrofolate cyclohydrolase: folD.
4) 10-Formyltetrahydrofolate <=> Tetrahydrofolate. Tetrahydrofolate + Formate + ATP <=> ADP + Orthophosphate + 10-Formyltetrahydrofolate (R00943, EC 6.3.4.3). Catalysed by formate--tetrahydrofolate ligase: fhs (Cul05146_1181).

Betaine biosynthesis, choline => betaine (module M00555, complete in this genome)
1) Choline => Betaine aldehyde. Choline + Acceptor <=> Betaine aldehyde + Reduced acceptor (R01025, EC 1.1.99.1). Catalysed by choline dehydrogenase: betA (Cul05146_1972).
2) Betaine aldehyde => Betaine. Betaine aldehyde + NAD+ + H2O <=> Betaine + NADH + 2 H+ (R02565, EC 1.2.1.8). Catalysed by betaine-aldehyde dehydrogenase: gbsA (Cul05146_1970). Alternatively: Betaine aldehyde + NADP+ + H2O <=> Betaine + NADPH + 2 H+ (R02566, EC 1.2.1.8). Catalysed by betaine-aldehyde dehydrogenase: gbsA.

Methionine degradation (module M00035, partly present)
1) L-Methionine => S-Adenosyl-L-methionine. Orthophosphate + Diphosphate + S-Adenosyl-L-methionine <=> ATP + L-Methionine + H2O (R00177, EC 2.5.1.6). Catalysed by S-adenosylmethionine synthetase: metK (Cul05146_1262).
2) S-Adenosyl-L-methionine => S-Adenosyl-L-homocysteine. Reaction R04858.
3) S-Adenosyl-L-homocysteine => L-Homocysteine. S-Adenosyl-L-homocysteine + H2O <=> Adenosine + L-Homocysteine (R00192, EC 3.13.2.1). Catalysed by adenosylhomocysteinase: ahcY (Cul05146_0608).
4) L-Serine + L-Homocysteine => L-Cystathionine. L-Serine + L-Homocysteine <=> L-Cystathionine + H2O (R01290, EC 4.2.1.22). Catalysed by cystathionine beta-synthase: cbs (Cul05146_0715).

Further reactions
  5-Methyltetrahydrofolate <=> Tetrahydrofolate. 5-Methyltetrahydrofolate + L-Homocysteine <=> Tetrahydrofolate + L-Methionine (R00946, EC 2.1.1.13). Catalysed by 5-methyltetrahydrofolate--homocysteine methyltransferase: metH (Cul05146_1187).
  Tetrahydrofolate <=> 5,10-Methylenetetrahydrofolate. [Protein]-S8-aminomethyldihydrolipoyllysine + Tetrahydrofolate <=> Dihydrolipoylprotein + 5,10-Methylenetetrahydrofolate + Ammonia (R04125, EC 2.1.2.10). Catalysed by glycine cleavage system T protein (aminomethyltransferase): gcvT (Cul05146_1598).
  5,10-Methylenetetrahydrofolate <=> Dihydrofolate. dUMP + 5,10-Methylenetetrahydrofolate <=> Dihydrofolate + dTMP (R02101, EC 2.1.1.45). Catalysed by thymidylate synthase: thyA (Cul05146_0732).
  Dihydrofolate <=> Tetrahydrofolate. Tetrahydrofolate + NAD+ <=> Dihydrofolate + NADH + H+ (R00936, EC 1.5.1.3). Catalysed by dihydrofolate reductase: folA (Cul05146_0731).
  Dihydrofolate <=> Tetrahydrofolate. Tetrahydrofolate + NADP+ <=> Dihydrofolate + NADPH + H+ (R00939, EC 1.5.1.3). Catalysed by dihydrofolate reductase: folA.
  5,10-Methylenetetrahydrofolate <=> Tetrahydrofolate. 5,10-Methylenetetrahydrofolate + dUMP + NADPH + H+ <=> Tetrahydrofolate + dTMP + NADP+ (R06613, EC 2.1.1.148). Catalysed by thymidylate synthase (FAD): thyX (Cul05146_1409).
  5,10-Methylenetetrahydrofolate => 5-Methyltetrahydrofolate. 5-Methyltetrahydrofolate + NAD+ <=> 5,10-Methylenetetrahydrofolate + NADH + H+ (R07168, EC 1.5.1.54). Catalysed by methylenetetrahydrofolate reductase (NADH): metF (Cul05146_1567).
  5,10-Methenyltetrahydrofolate => Folinic acid. Folinic acid <=> 5,10-Methenyltetrahydrofolate + H2O (R02300, EC 2.1.2.10). Catalysed by glycine cleavage system T protein (aminomethyltransferase): gcvT.
  Folinic acid => 5,10-Methenyltetrahydrofolate. ATP + Folinic acid + H+ <=> ADP + Orthophosphate + 5,10-Methenyltetrahydrofolate (R02301, EC 6.3.3.2). Catalysed by 5-formyltetrahydrofolate cyclo-ligase: Cul05146_0768.
  5,10-Methenyltetrahydrofolate => Tetrahydrofolate. 5'-Phosphoribosylglycinamide + 5,10-Methenyltetrahydrofolate + H2O <=> 5'-Phosphoribosyl-N-formylglycinamide + Tetrahydrofolate (R04326, EC 2.1.2.2). Catalysed by phosphoribosylglycinamide formyltransferase 1: purN (Cul05146_0745).
  10-Formyltetrahydrofolate <=> Tetrahydrofolate. 10-Formyltetrahydrofolate + 5'-Phosphoribosylglycinamide <=> Tetrahydrofolate + 5'-Phosphoribosyl-N-formylglycinamide (R04325, EC 2.1.2.2). Catalysed by phosphoribosylglycinamide formyltransferase 1: purN.
  10-Formyltetrahydrofolate <=> Tetrahydrofolate. 10-Formyltetrahydrofolate + 1-(5'-Phosphoribosyl)-5-amino-4-imidazolecarboxamide <=> Tetrahydrofolate + 1-(5'-Phosphoribosyl)-5-formamido-4-imidazolecarboxamide (R04560, EC 2.1.2.3). Catalysed by phosphoribosylaminoimidazolecarboxamide formyltransferase / IMP cyclohydrolase: purH (Cul05146_0746).
  Folate => Tetrahydrofolate. Tetrahydrofolate + 2 NAD+ <=> Folate + 2 NADH + 2 H+ (R00937, EC 1.5.1.3). Catalysed by dihydrofolate reductase: folA.
  Folate => Tetrahydrofolate. Tetrahydrofolate + 2 NADP+ <=> Folate + 2 NADPH + 2 H+ (R00940, EC 1.5.1.3). Catalysed by dihydrofolate reductase: folA.
  Folate <=> Dihydrofolate. Dihydrofolate + NAD+ <=> Folate + NADH + H+ (R02235, EC 1.5.1.3). Catalysed by dihydrofolate reductase: folA.
  Folate <=> Dihydrofolate. Dihydrofolate + NADP+ <=> Folate + NADPH + H+ (R02236, EC 1.5.1.3). Catalysed by dihydrofolate reductase: folA.

Other genes on the map
  gcvP (Cul05146_1597): Glycine cleavage system P protein [K00281; EC 1.4.4.2]
  lpd (Cul05146_0306): Dihydrolipoamide dehydrogenase [K00382; EC 1.8.1.4]
  gcvH (Cul05146_1599): glycine cleavage system H protein [K02437]

Modules complete in this genome
  C1-unit interconversion, prokaryotes (M00140)
  Betaine biosynthesis, choline => betaine (M00555)
  Glycine cleavage system (M00621)
